Retinol metabolism in Dichelobacter nodosus (strain VCS1703A)
Subsystem of Path2Models BMID000000140863, a genome-scale metabolic model of Dichelobacter nodosus (strain VCS1703A). It holds 1 reaction and 1 gene.
The model assigns no subsystems; reactions are grouped by the KEGG pathway of their KEGG reaction, so a group may be only a fragment of its pathway. Arrows are two-way because the pipeline did not curate directions.

- H2O + all-trans-retinyl palmitate ⇌ H(+) + palmitate + all-trans-retinol in the intracellular. retinyl-palmitate palmitohydrolase (EC 3.1.1.-, 3.1.1.1, 3.1.1.13, 3.1.1.21, 3.1.1.3, 3.1.1.64), encoded by MetaCyc_GHHS_713_MONOMER.